Metabolic pathways - Brucella canis Oliveri (part 1 of 7)
KEGG pathway bol01100
Organism: Brucella canis Oliveri (Prokaryotes > Bacteria > Alphaproteobacteria > Brucella)
Derived from the reference map by orthology, which does not show that the pathway is active here.
Class: Pathway map

[Fatty acid biosynthesis, elongation (module M00083, complete in this genome)]
Step 1: Acetyl-[acyl-carrier protein] + Malonyl-[acyl-carrier protein] <=> Acetoacetyl-[acp]. Acetyl-[acyl-carrier protein] + Malonyl-[acyl-carrier protein] <=> Acetoacetyl-[acp] + CO2 + Acyl-carrier protein (R04355, EC 2.3.1.179, 2.3.1.41). Catalysed by 3-oxoacyl-[acyl-carrier-protein] synthase I: fabB (BCOUA_I2172); 3-oxoacyl-[acyl-carrier-protein] synthase II: fabF (BCOUA_I0461), BCOUA_I0853, BCOUA_I0854.
Step 2: Acetoacetyl-[acp] <=> (3R)-3-Hydroxybutanoyl-[acyl-carrier protein]. (3R)-3-Hydroxybutanoyl-[acyl-carrier protein] + NADP+ <=> Acetoacetyl-[acp] + NADPH + H+ (R04533, EC 1.1.1.100). Catalysed by 3-oxoacyl-[acyl-carrier protein] reductase: fabG (BCOUA_I0458), BCOUA_II0030, BCOUA_II0396, BCOUA_II0777, BCOUA_II1013.
Step 3: (3R)-3-Hydroxybutanoyl-[acyl-carrier protein] <=> But-2-enoyl-[acyl-carrier protein]. (3R)-3-Hydroxybutanoyl-[acyl-carrier protein] <=> But-2-enoyl-[acyl-carrier protein] + H2O (R04428, EC 4.2.1.59). Catalysed by 3-hydroxyacyl-[acyl-carrier protein] dehydratase / trans-2-decenoyl-[acyl-carrier protein] isomerase: fabA (BCOUA_I2173); 3-hydroxyacyl-[acyl-carrier-protein] dehydratase: fabZ (BCOUA_I1152).
Step 4: But-2-enoyl-[acyl-carrier protein] <=> Butyryl-[acp]. Butyryl-[acp] + NAD+ <=> But-2-enoyl-[acyl-carrier protein] + NADH + H+ (R04429, EC 1.3.1.9). Catalysed by enoyl-[acyl-carrier protein] reductase I: fabI-1 (BCOUA_I0420), fabI-2 (BCOUA_I2171). Alternatively: Butyryl-[acp] + NADP+ <=> But-2-enoyl-[acyl-carrier protein] + NADPH + H+ (R04430, EC 1.3.1.10). Catalysed by enoyl-[acyl-carrier protein] reductase I: fabI-1, fabI-2.
Step 5: Butyryl-[acp] + Malonyl-[acyl-carrier protein] <=> 3-Oxohexanoyl-[acp]. Butyryl-[acp] + Malonyl-[acyl-carrier protein] <=> 3-Oxohexanoyl-[acp] + CO2 + Acyl-carrier protein (R04952, EC 2.3.1.179, 2.3.1.41). Catalysed by 3-oxoacyl-[acyl-carrier-protein] synthase I: fabB; 3-oxoacyl-[acyl-carrier-protein] synthase II: fabF, BCOUA_I0853, BCOUA_I0854.
Step 6: 3-Oxohexanoyl-[acp] <=> (3R)-3-Hydroxyhexanoyl-[acyl-carrier protein]. (3R)-3-Hydroxyhexanoyl-[acyl-carrier protein] + NADP+ <=> 3-Oxohexanoyl-[acp] + NADPH + H+ (R04953, EC 1.1.1.100). Catalysed by 3-oxoacyl-[acyl-carrier protein] reductase: fabG, BCOUA_II0030, BCOUA_II0396, BCOUA_II0777, BCOUA_II1013.
Step 7: (3R)-3-Hydroxyhexanoyl-[acyl-carrier protein] <=> trans-Hex-2-enoyl-[acp]. (3R)-3-Hydroxyhexanoyl-[acyl-carrier protein] <=> trans-Hex-2-enoyl-[acp] + H2O (R04954, EC 4.2.1.59). Catalysed by 3-hydroxyacyl-[acyl-carrier protein] dehydratase / trans-2-decenoyl-[acyl-carrier protein] isomerase: fabA; 3-hydroxyacyl-[acyl-carrier-protein] dehydratase: fabZ.
Step 8: trans-Hex-2-enoyl-[acp] <=> Hexanoyl-[acp]. Hexanoyl-[acp] + NAD+ <=> trans-Hex-2-enoyl-[acp] + NADH + H+ (R04955, EC 1.3.1.9). Catalysed by enoyl-[acyl-carrier protein] reductase I: fabI-1, fabI-2. Alternatively: Hexanoyl-[acp] + NADP+ <=> trans-Hex-2-enoyl-[acp] + NADPH + H+ (R04956, EC 1.3.1.10). Catalysed by enoyl-[acyl-carrier protein] reductase I: fabI-1, fabI-2.
Step 9: Hexanoyl-[acp] + Malonyl-[acyl-carrier protein] <=> 3-Oxooctanoyl-[acp]. Hexanoyl-[acp] + Malonyl-[acyl-carrier protein] <=> 3-Oxooctanoyl-[acp] + CO2 + Acyl-carrier protein (R04957, EC 2.3.1.179, 2.3.1.41). Catalysed by 3-oxoacyl-[acyl-carrier-protein] synthase I: fabB; 3-oxoacyl-[acyl-carrier-protein] synthase II: fabF, BCOUA_I0853, BCOUA_I0854.
Step 10: 3-Oxooctanoyl-[acp] <=> (3R)-3-Hydroxyoctanoyl-[acyl-carrier protein]. (3R)-3-Hydroxyoctanoyl-[acyl-carrier protein] + NADP+ <=> 3-Oxooctanoyl-[acp] + NADPH + H+ (R04536, EC 1.1.1.100). Catalysed by 3-oxoacyl-[acyl-carrier protein] reductase: fabG, BCOUA_II0030, BCOUA_II0396, BCOUA_II0777, BCOUA_II1013.
Step 11: (3R)-3-Hydroxyoctanoyl-[acyl-carrier protein] <=> trans-Oct-2-enoyl-[acp]. (3R)-3-Hydroxyoctanoyl-[acyl-carrier protein] <=> trans-Oct-2-enoyl-[acp] + H2O (R04537, EC 4.2.1.59). Catalysed by 3-hydroxyacyl-[acyl-carrier protein] dehydratase / trans-2-decenoyl-[acyl-carrier protein] isomerase: fabA; 3-hydroxyacyl-[acyl-carrier-protein] dehydratase: fabZ.
Step 12: trans-Oct-2-enoyl-[acp] <=> Octanoyl-[acp]. Octanoyl-[acp] + NAD+ <=> trans-Oct-2-enoyl-[acp] + NADH + H+ (R04958, EC 1.3.1.9). Catalysed by enoyl-[acyl-carrier protein] reductase I: fabI-1, fabI-2. Alternatively: Octanoyl-[acp] + NADP+ <=> trans-Oct-2-enoyl-[acp] + NADPH + H+ (R04959, EC 1.3.1.10). Catalysed by enoyl-[acyl-carrier protein] reductase I: fabI-1, fabI-2.
Step 13: Octanoyl-[acp] + Malonyl-[acyl-carrier protein] <=> 3-Oxodecanoyl-[acp]. Octanoyl-[acp] + Malonyl-[acyl-carrier protein] <=> 3-Oxodecanoyl-[acp] + CO2 + Acyl-carrier protein (R04960, EC 2.3.1.179, 2.3.1.41). Catalysed by 3-oxoacyl-[acyl-carrier-protein] synthase I: fabB; 3-oxoacyl-[acyl-carrier-protein] synthase II: fabF, BCOUA_I0853, BCOUA_I0854.
Step 14: 3-Oxodecanoyl-[acp] <=> (3R)-3-Hydroxydecanoyl-[acyl-carrier protein]. (3R)-3-Hydroxydecanoyl-[acyl-carrier protein] + NADP+ <=> 3-Oxodecanoyl-[acp] + NADPH (R04534, EC 1.1.1.100). Catalysed by 3-oxoacyl-[acyl-carrier protein] reductase: fabG, BCOUA_II0030, BCOUA_II0396, BCOUA_II0777, BCOUA_II1013.
Step 15: (3R)-3-Hydroxydecanoyl-[acyl-carrier protein] <=> trans-Dec-2-enoyl-[acp]. (3R)-3-Hydroxydecanoyl-[acyl-carrier protein] <=> trans-Dec-2-enoyl-[acp] + H2O (R04535, EC 4.2.1.59). Catalysed by 3-hydroxyacyl-[acyl-carrier protein] dehydratase / trans-2-decenoyl-[acyl-carrier protein] isomerase: fabA; 3-hydroxyacyl-[acyl-carrier-protein] dehydratase: fabZ.
Step 16: trans-Dec-2-enoyl-[acp] <=> Decanoyl-[acp]. Decanoyl-[acp] + NAD+ <=> trans-Dec-2-enoyl-[acp] + NADH + H+ (R04961, EC 1.3.1.9). Catalysed by enoyl-[acyl-carrier protein] reductase I: fabI-1, fabI-2. Alternatively: Decanoyl-[acp] + NADP+ <=> trans-Dec-2-enoyl-[acp] + NADPH + H+ (R04962, EC 1.3.1.10). Catalysed by enoyl-[acyl-carrier protein] reductase I: fabI-1, fabI-2.
Step 17: Decanoyl-[acp] + Malonyl-[acyl-carrier protein] <=> 3-Oxododecanoyl-[acp]. Decanoyl-[acp] + Malonyl-[acyl-carrier protein] <=> 3-Oxododecanoyl-[acp] + CO2 + Acyl-carrier protein (R04963, EC 2.3.1.179, 2.3.1.41). Catalysed by 3-oxoacyl-[acyl-carrier-protein] synthase I: fabB; 3-oxoacyl-[acyl-carrier-protein] synthase II: fabF, BCOUA_I0853, BCOUA_I0854.
Step 18: 3-Oxododecanoyl-[acp] <=> (3R)-3-Hydroxydodecanoyl-[acyl-carrier protein]. (3R)-3-Hydroxydodecanoyl-[acyl-carrier protein] + NADP+ <=> 3-Oxododecanoyl-[acp] + NADPH + H+ (R04964, EC 1.1.1.100). Catalysed by 3-oxoacyl-[acyl-carrier protein] reductase: fabG, BCOUA_II0030, BCOUA_II0396, BCOUA_II0777, BCOUA_II1013.
Step 19: (3R)-3-Hydroxydodecanoyl-[acyl-carrier protein] <=> trans-Dodec-2-enoyl-[acp]. (3R)-3-Hydroxydodecanoyl-[acyl-carrier protein] <=> trans-Dodec-2-enoyl-[acp] + H2O (R04965, EC 4.2.1.59). Catalysed by 3-hydroxyacyl-[acyl-carrier protein] dehydratase / trans-2-decenoyl-[acyl-carrier protein] isomerase: fabA; 3-hydroxyacyl-[acyl-carrier-protein] dehydratase: fabZ.
Step 20: trans-Dodec-2-enoyl-[acp] <=> Dodecanoyl-[acyl-carrier protein]. Dodecanoyl-[acyl-carrier protein] + NAD+ <=> trans-Dodec-2-enoyl-[acp] + NADH + H+ (R04724, EC 1.3.1.9). Catalysed by enoyl-[acyl-carrier protein] reductase I: fabI-1, fabI-2. Alternatively: Dodecanoyl-[acyl-carrier protein] + NADP+ <=> trans-Dodec-2-enoyl-[acp] + NADPH + H+ (R04725, EC 1.3.1.10). Catalysed by enoyl-[acyl-carrier protein] reductase I: fabI-1, fabI-2.
Step 21: Dodecanoyl-[acyl-carrier protein] + Malonyl-[acyl-carrier protein] <=> 3-Oxotetradecanoyl-[acp]. Dodecanoyl-[acyl-carrier protein] + Malonyl-[acyl-carrier protein] <=> 3-Oxotetradecanoyl-[acp] + CO2 + Acyl-carrier protein (R04726, EC 2.3.1.179, 2.3.1.41). Catalysed by 3-oxoacyl-[acyl-carrier-protein] synthase I: fabB; 3-oxoacyl-[acyl-carrier-protein] synthase II: fabF, BCOUA_I0853, BCOUA_I0854.
Step 22: 3-Oxotetradecanoyl-[acp] <=> (3R)-3-Hydroxytetradecanoyl-[acyl-carrier protein]. (3R)-3-Hydroxytetradecanoyl-[acyl-carrier protein] + NADP+ <=> 3-Oxotetradecanoyl-[acp] + NADPH + H+ (R04566, EC 1.1.1.100). Catalysed by 3-oxoacyl-[acyl-carrier protein] reductase: fabG, BCOUA_II0030, BCOUA_II0396, BCOUA_II0777, BCOUA_II1013.
Step 23: (3R)-3-Hydroxytetradecanoyl-[acyl-carrier protein] <=> trans-Tetradec-2-enoyl-[acp]. (3R)-3-Hydroxytetradecanoyl-[acyl-carrier protein] <=> trans-Tetradec-2-enoyl-[acp] + H2O (R04568, EC 4.2.1.59). Catalysed by 3-hydroxyacyl-[acyl-carrier protein] dehydratase / trans-2-decenoyl-[acyl-carrier protein] isomerase: fabA; 3-hydroxyacyl-[acyl-carrier-protein] dehydratase: fabZ.
Step 24: trans-Tetradec-2-enoyl-[acp] <=> Tetradecanoyl-[acp]. Tetradecanoyl-[acp] + NAD+ <=> trans-Tetradec-2-enoyl-[acp] + NADH + H+ (R04966, EC 1.3.1.9). Catalysed by enoyl-[acyl-carrier protein] reductase I: fabI-1, fabI-2. Alternatively: Tetradecanoyl-[acp] + NADP+ <=> trans-Tetradec-2-enoyl-[acp] + NADPH + H+ (R04967, EC 1.3.1.10). Catalysed by enoyl-[acyl-carrier protein] reductase I: fabI-1, fabI-2.
Step 25: Tetradecanoyl-[acp] + Malonyl-[acyl-carrier protein] <=> 3-Oxohexadecanoyl-[acp]. Tetradecanoyl-[acp] + Malonyl-[acyl-carrier protein] <=> 3-Oxohexadecanoyl-[acp] + CO2 + Acyl-carrier protein (R04968, EC 2.3.1.179, 2.3.1.41). Catalysed by 3-oxoacyl-[acyl-carrier-protein] synthase I: fabB; 3-oxoacyl-[acyl-carrier-protein] synthase II: fabF, BCOUA_I0853, BCOUA_I0854.
Step 26: 3-Oxohexadecanoyl-[acp] <=> (3R)-3-Hydroxypalmitoyl-[acyl-carrier protein]. (3R)-3-Hydroxypalmitoyl-[acyl-carrier protein] + NADP+ <=> 3-Oxohexadecanoyl-[acp] + NADPH + H+ (R04543, EC 1.1.1.100). Catalysed by 3-oxoacyl-[acyl-carrier protein] reductase: fabG, BCOUA_II0030, BCOUA_II0396, BCOUA_II0777, BCOUA_II1013.
Step 27: (3R)-3-Hydroxypalmitoyl-[acyl-carrier protein] <=> trans-Hexadec-2-enoyl-[acp]. (3R)-3-Hydroxypalmitoyl-[acyl-carrier protein] <=> trans-Hexadec-2-enoyl-[acp] + H2O (R04544, EC 4.2.1.59). Catalysed by 3-hydroxyacyl-[acyl-carrier protein] dehydratase / trans-2-decenoyl-[acyl-carrier protein] isomerase: fabA; 3-hydroxyacyl-[acyl-carrier-protein] dehydratase: fabZ.
Step 28: trans-Hexadec-2-enoyl-[acp] <=> Hexadecanoyl-[acp]. Hexadecanoyl-[acp] + NAD+ <=> trans-Hexadec-2-enoyl-[acp] + NADH + H+ (R04969, EC 1.3.1.9). Catalysed by enoyl-[acyl-carrier protein] reductase I: fabI-1, fabI-2. Alternatively: Hexadecanoyl-[acp] + NADP+ <=> trans-Hexadec-2-enoyl-[acp] + NADPH + H+ (R04970, EC 1.3.1.10). Catalysed by enoyl-[acyl-carrier protein] reductase I: fabI-1, fabI-2.

[Citrate cycle (TCA cycle, Krebs cycle) (module M00009, complete in this genome)]
Step 1: Acetyl-CoA + Oxaloacetate <=> Citrate. Citrate + CoA <=> Acetyl-CoA + H2O + Oxaloacetate (R00351, EC 2.3.3.1). Catalysed by citrate synthase: gltA (BCOUA_I1148).
Step 2: Citrate <=> Isocitrate. Citrate <=> cis-Aconitate + H2O (R01325, EC 4.2.1.3). Catalysed by aconitate hydratase A / 2-methylisocitrate dehydratase: acnA (BCOUA_I0093). Then: Isocitrate <=> cis-Aconitate + H2O (R01900, EC 4.2.1.3). Catalysed by aconitate hydratase A / 2-methylisocitrate dehydratase: acnA. Alternatively: Citrate <=> Isocitrate (R01324, EC 4.2.1.3). Catalysed by aconitate hydratase A / 2-methylisocitrate dehydratase: acnA.
Step 3: Isocitrate <=> 2-Oxoglutarate. Isocitrate + NADP+ <=> Oxalosuccinate + NADPH + H+ (R01899, EC 1.1.1.42). Catalysed by isocitrate dehydrogenase: BCOUA_I1199. Then: Oxalosuccinate <=> 2-Oxoglutarate + CO2 (R00268, EC 1.1.1.42). Catalysed by isocitrate dehydrogenase: BCOUA_I1199. Alternatively: Isocitrate + NADP+ <=> 2-Oxoglutarate + CO2 + NADPH + H+ (R00267, EC 1.1.1.42). Catalysed by isocitrate dehydrogenase: BCOUA_I1199.
Step 4: 2-Oxoglutarate + Enzyme N6-(lipoyl)lysine => [Dihydrolipoyllysine-residue succinyltransferase] S-succinyldihydrolipoyllysine. 2-Oxoglutarate + Thiamin diphosphate <=> 3-Carboxy-1-hydroxypropyl-ThPP + CO2 (R00621, EC 1.2.4.2). Catalysed by 2-oxoglutarate dehydrogenase E1 component: sucA (BCOUA_I1923). Then: 3-Carboxy-1-hydroxypropyl-ThPP + Enzyme N6-(lipoyl)lysine <=> [Dihydrolipoyllysine-residue succinyltransferase] S-succinyldihydrolipoyllysine + Thiamin diphosphate (R03316, EC 1.2.4.2). Catalysed by 2-oxoglutarate dehydrogenase E1 component: sucA. Alternatively: 2-Oxoglutarate + Enzyme N6-(lipoyl)lysine <=> [Dihydrolipoyllysine-residue succinyltransferase] S-succinyldihydrolipoyllysine + CO2 (R01700, EC 1.2.4.2). Catalysed by 2-oxoglutarate dehydrogenase E1 component: sucA.
Step 5: [Dihydrolipoyllysine-residue succinyltransferase] S-succinyldihydrolipoyllysine => Succinyl-CoA + Enzyme N6-(dihydrolipoyl)lysine. Succinyl-CoA + Enzyme N6-(dihydrolipoyl)lysine <=> CoA + [Dihydrolipoyllysine-residue succinyltransferase] S-succinyldihydrolipoyllysine (R02570, EC 2.3.1.61). Catalysed by 2-oxoglutarate dehydrogenase E2 component (dihydrolipoamide succinyltransferase): sucB (BCOUA_I1922).
Step 6: Enzyme N6-(dihydrolipoyl)lysine <=> Enzyme N6-(lipoyl)lysine. Enzyme N6-(dihydrolipoyl)lysine + NAD+ <=> Enzyme N6-(lipoyl)lysine + NADH + H+ (R07618, EC 1.8.1.4). Catalysed by dihydrolipoyl dehydrogenase: lpdA-1 (BCOUA_I1126), lpdA-2 (BCOUA_I1918), lpdA-3 (BCOUA_II0527).
Step 7: Succinyl-CoA <=> Succinate. ATP + Succinate + CoA <=> ADP + Orthophosphate + Succinyl-CoA (R00405, EC 6.2.1.5). Catalysed by succinyl-CoA synthetase alpha subunit: sucD (BCOUA_I1925); succinyl-CoA synthetase beta subunit: sucC (BCOUA_I1926). Alternatively: Succinyl-CoA + Acetate <=> Acetyl-CoA + Succinate (R10343, EC 2.8.3.18). Catalysed by succinyl-CoA:acetate CoA-transferase: BCOUA_I1058.
Step 8: Succinate <=> Fumarate. Quinone + Succinate <=> Hydroquinone + Fumarate (R02164, EC 1.3.5.1). Catalysed by succinate dehydrogenase flavoprotein subunit: sdhA (BCOUA_I1902); succinate dehydrogenase iron-sulfur subunit: sdhB (BCOUA_I1901); succinate dehydrogenase cytochrome b subunit: sdhC (BCOUA_I1904); succinate dehydrogenase membrane anchor subunit: BCOUA_I1903.
Step 9: Fumarate <=> (S)-Malate. (S)-Malate <=> Fumarate + H2O (R01082, EC 4.2.1.2). Catalysed by fumarate hydratase, class I: fumB (BCOUA_I0961); fumarate hydratase, class II: fumC (BCOUA_II0192).
Step 10: (S)-Malate <=> Oxaloacetate. (S)-Malate + NAD+ <=> Oxaloacetate + NADH + H+ (R00342, EC 1.1.1.37). Catalysed by malate dehydrogenase: mdh (BCOUA_I1927).

[Tetrahydrofolate biosynthesis, GTP => THF (module M00126, complete in this genome)]
Step 1: GTP <=> Formamidopyrimidine nucleoside triphosphate. GTP + H2O <=> Formamidopyrimidine nucleoside triphosphate (R00428, EC 3.5.4.16). Catalysed by GTP cyclohydrolase IA: folE (BCOUA_I1075).
Step 2: Formamidopyrimidine nucleoside triphosphate <=> 2,5-Diaminopyrimidine nucleoside triphosphate. Formamidopyrimidine nucleoside triphosphate + H2O <=> 2,5-Diaminopyrimidine nucleoside triphosphate + Formate (R05046, EC 3.5.4.16). Catalysed by GTP cyclohydrolase IA: folE.
Step 3: 2,5-Diaminopyrimidine nucleoside triphosphate <=> 2,5-Diamino-6-(5'-triphosphoryl-3',4'-trihydroxy-2'-oxopentyl)-amino-4-oxopyrimidine (R05048, EC 3.5.4.16). Catalysed by GTP cyclohydrolase IA: folE.
Step 4: 2,5-Diamino-6-(5'-triphosphoryl-3',4'-trihydroxy-2'-oxopentyl)-amino-4-oxopyrimidine <=> 7,8-Dihydroneopterin 3'-triphosphate. 7,8-Dihydroneopterin 3'-triphosphate + H2O <=> 2,5-Diamino-6-(5'-triphosphoryl-3',4'-trihydroxy-2'-oxopentyl)-amino-4-oxopyrimidine (R04639, EC 3.5.4.16). Catalysed by GTP cyclohydrolase IA: folE.
Step 5: 7,8-Dihydroneopterin 3'-triphosphate <=> Dihydroneopterin phosphate. Reaction R04638. No gene is listed for this step.
Step 6: Dihydroneopterin phosphate <=> 7,8-Dihydroneopterin. Reaction R04621. No gene is listed for this step.
Alternative to steps 5-6: 7,8-Dihydroneopterin 3'-triphosphate <=> 7,8-Dihydroneopterin. 7,8-Dihydroneopterin 3'-triphosphate + 3 H2O <=> 7,8-Dihydroneopterin + 3 Orthophosphate (R04620, EC 3.1.3.1). Catalysed by alkaline phosphatase: phoA (BCOUA_I1200).
Step 7: 7,8-Dihydroneopterin <=> 6-(Hydroxymethyl)-7,8-dihydropterin. 7,8-Dihydroneopterin <=> Glycolaldehyde + 6-(Hydroxymethyl)-7,8-dihydropterin (R03504, EC 4.1.2.25). Catalysed by 7,8-dihydroneopterin aldolase/epimerase/oxygenase: folB (BCOUA_I1030).
Step 8: 6-(Hydroxymethyl)-7,8-dihydropterin <=> 6-Hydroxymethyl-7,8-dihydropterin diphosphate. ATP + 6-(Hydroxymethyl)-7,8-dihydropterin <=> AMP + 6-Hydroxymethyl-7,8-dihydropterin diphosphate (R03503, EC 2.7.6.3). Catalysed by 2-amino-4-hydroxy-6-hydroxymethyldihydropteridine diphosphokinase: folK (BCOUA_I1031).
Step 9: From the product of step 7: 6-(Hydroxymethyl)-7,8-dihydropterin <=> Dihydropteroate. 6-(Hydroxymethyl)-7,8-dihydropterin + 4-Aminobenzoate <=> Dihydropteroate + H2O (R03066, EC 2.5.1.15). Catalysed by dihydropteroate synthase: folP (BCOUA_I1029).
Step 10: From the product of step 8: 6-Hydroxymethyl-7,8-dihydropterin diphosphate <=> Dihydropteroate. 6-Hydroxymethyl-7,8-dihydropterin diphosphate + 4-Aminobenzoate <=> Diphosphate + Dihydropteroate (R03067, EC 2.5.1.15). Catalysed by dihydropteroate synthase: folP.
Step 11: Dihydropteroate <=> Dihydrofolate. ATP + Dihydropteroate + L-Glutamate <=> ADP + Orthophosphate + Dihydrofolate (R02237, EC 6.3.2.12, 6.3.2.17). Catalysed by dihydrofolate synthase / folylpolyglutamate synthase: folC (BCOUA_I2106).
Step 12: Dihydrofolate <=> Tetrahydrofolate. Tetrahydrofolate + NAD+ <=> Dihydrofolate + NADH + H+ (R00936, EC 1.5.1.3). Catalysed by dihydrofolate reductase: folA (BCOUA_I1398). Alternatively: Tetrahydrofolate + NADP+ <=> Dihydrofolate + NADPH + H+ (R00939, EC 1.5.1.3). Catalysed by dihydrofolate reductase: folA.

[Pentose phosphate pathway (Pentose phosphate cycle) (module M00004, complete in this genome)]
Step 1: beta-D-Glucose 6-phosphate <=> D-Glucono-1,5-lactone 6-phosphate. beta-D-Glucose 6-phosphate + NADP+ <=> D-Glucono-1,5-lactone 6-phosphate + NADPH + H+ (R02736, EC 1.1.1.363, 1.1.1.49). Catalysed by glucose-6-phosphate 1-dehydrogenase: zwf (BCOUA_II0778). Alternatively: beta-D-Glucose 6-phosphate + NAD+ <=> D-Glucono-1,5-lactone 6-phosphate + NADH + H+ (R10907, EC 1.1.1.363). Catalysed by glucose-6-phosphate 1-dehydrogenase: zwf.
Step 2: D-Glucono-1,5-lactone 6-phosphate <=> 6-Phospho-D-gluconate. D-Glucono-1,5-lactone 6-phosphate + H2O <=> 6-Phospho-D-gluconate (R02035, EC 3.1.1.31). Catalysed by 6-phosphogluconolactonase: pgl (BCOUA_II0779).
Step 3: 6-Phospho-D-gluconate <=> D-Ribulose 5-phosphate. 6-Phospho-D-gluconate + NADP+ <=> D-Ribulose 5-phosphate + CO2 + NADPH + H+ (R01528, EC 1.1.1.44). Catalysed by 6-phosphogluconate dehydrogenase: gnd (BCOUA_II0111). Alternatively: 6-Phospho-D-gluconate + NAD+ <=> D-Ribulose 5-phosphate + CO2 + NADH + H+ (R10221, EC 1.1.1.343). Catalysed by 6-phosphogluconate dehydrogenase: gnd.
Step 4: D-Ribulose 5-phosphate <=> D-Xylulose 5-phosphate (R01529, EC 5.1.3.1). Catalysed by ribulose-phosphate 3-epimerase: rpe (BCOUA_I0850).
Step 5: From the product of step 3: D-Ribulose 5-phosphate <=> D-Ribose 5-phosphate. D-Ribose 5-phosphate <=> D-Ribulose 5-phosphate (R01056, EC 5.3.1.6). Catalysed by ribose 5-phosphate isomerase A: rpiA (BCOUA_I1010).
Step 6: D-Ribose 5-phosphate + D-Xylulose 5-phosphate <=> Sedoheptulose 7-phosphate + D-Glyceraldehyde 3-phosphate. Sedoheptulose 7-phosphate + D-Glyceraldehyde 3-phosphate <=> D-Ribose 5-phosphate + D-Xylulose 5-phosphate (R01641, EC 2.2.1.1). Catalysed by transketolase: tkt (BCOUA_I1727).
Step 7: Sedoheptulose 7-phosphate + D-Glyceraldehyde 3-phosphate <=> D-Erythrose 4-phosphate + D-Fructose 6-phosphate (R08575, EC 2.2.1.2). Catalysed by transaldolase: BCOUA_I1805.
Step 8: D-Erythrose 4-phosphate + D-Xylulose 5-phosphate <=> D-Fructose 6-phosphate + D-Glyceraldehyde 3-phosphate. D-Fructose 6-phosphate + D-Glyceraldehyde 3-phosphate <=> D-Erythrose 4-phosphate + D-Xylulose 5-phosphate (R01067, EC 2.2.1.1). Catalysed by transketolase: tkt.
Step 9: D-Fructose 6-phosphate <=> alpha-D-Glucose 6-phosphate. alpha-D-Glucose 6-phosphate <=> D-Fructose 6-phosphate (R13199, EC 5.3.1.9). Catalysed by glucose-6-phosphate isomerase: pgi (BCOUA_I0285).
Step 10: alpha-D-Glucose 6-phosphate <=> beta-D-Glucose 6-phosphate (R02739, EC 5.3.1.9). Catalysed by glucose-6-phosphate isomerase: pgi.

[Valine/isoleucine biosynthesis, pyruvate => valine / 2-oxobutanoate => isoleucine (module M00019, complete in this genome)]
Step 1: Pyruvate <=> (S)-2-Acetolactate. (S)-2-Acetolactate + CO2 <=> 2 Pyruvate (R00226, EC 2.2.1.6). Catalysed by acetolactate synthase I/II/III large subunit: ilvB (BCOUA_I1389), BCOUA_II0945; acetolactate synthase I/III small subunit: ilvN (BCOUA_I1388).
Step 2: (S)-2-Acetolactate <=> 3-Hydroxy-3-methyl-2-oxobutanoic acid (R05071, EC 1.1.1.86). Catalysed by ketol-acid reductoisomerase: ilvC (BCOUA_I1380).
Step 3: 3-Hydroxy-3-methyl-2-oxobutanoic acid => (R)-2,3-Dihydroxy-3-methylbutanoate. (R)-2,3-Dihydroxy-3-methylbutanoate + NADP+ <=> 3-Hydroxy-3-methyl-2-oxobutanoic acid + NADPH + H+ (R04440, EC 1.1.1.86). Catalysed by ketol-acid reductoisomerase: ilvC.
Alternative to steps 2-3: (S)-2-Acetolactate => (R)-2,3-Dihydroxy-3-methylbutanoate. (R)-2,3-Dihydroxy-3-methylbutanoate + NADP+ <=> (S)-2-Acetolactate + NADPH + H+ (R04439, EC 1.1.1.86). Catalysed by ketol-acid reductoisomerase: ilvC.
Step 4: (R)-2,3-Dihydroxy-3-methylbutanoate <=> 3-Methyl-2-oxobutanoic acid. (R)-2,3-Dihydroxy-3-methylbutanoate <=> 3-Methyl-2-oxobutanoic acid + H2O (R04441, EC 4.2.1.9). Catalysed by dihydroxy-acid dehydratase: ilvD (BCOUA_I0099).
Step 5: 3-Methyl-2-oxobutanoic acid <=> L-Valine. L-Valine + 2-Oxoglutarate <=> 3-Methyl-2-oxobutanoic acid + L-Glutamate (R01214, EC 2.6.1.42). Catalysed by branched-chain amino acid aminotransferase: BCOUA_II0667.
Step 6: New starting compound: 2-Oxobutanoate <=> (S)-2-Aceto-2-hydroxybutanoate. Pyruvate + 2-Oxobutanoate <=> (S)-2-Aceto-2-hydroxybutanoate + CO2 (R08648, EC 2.2.1.6). Catalysed by acetolactate synthase I/II/III large subunit: ilvB, BCOUA_II0945; acetolactate synthase I/III small subunit: ilvN.
Step 7: (S)-2-Aceto-2-hydroxybutanoate <=> (R)-3-Hydroxy-3-methyl-2-oxopentanoate (R05069, EC 1.1.1.86). Catalysed by ketol-acid reductoisomerase: ilvC.
Step 8: (R)-3-Hydroxy-3-methyl-2-oxopentanoate => (R)-2,3-Dihydroxy-3-methylpentanoate. (R)-2,3-Dihydroxy-3-methylpentanoate + NADP+ <=> (R)-3-Hydroxy-3-methyl-2-oxopentanoate + NADPH + H+ (R05068, EC 1.1.1.86). Catalysed by ketol-acid reductoisomerase: ilvC.
Step 9: (R)-2,3-Dihydroxy-3-methylpentanoate <=> (S)-3-Methyl-2-oxopentanoic acid. (R)-2,3-Dihydroxy-3-methylpentanoate <=> (S)-3-Methyl-2-oxopentanoic acid + H2O (R05070, EC 4.2.1.9). Catalysed by dihydroxy-acid dehydratase: ilvD.
Step 10: (S)-3-Methyl-2-oxopentanoic acid <=> L-Isoleucine. L-Isoleucine + 2-Oxoglutarate <=> (S)-3-Methyl-2-oxopentanoic acid + L-Glutamate (R02199, EC 2.6.1.42). Catalysed by branched-chain amino acid aminotransferase: BCOUA_II0667.

[De novo purine biosynthesis, PRPP + glutamine => IMP (module M00048, complete in this genome)]
Step 1: 5-Phospho-alpha-D-ribose 1-diphosphate + L-Glutamine <=> 5-Phosphoribosylamine. 5-Phosphoribosylamine + Diphosphate + L-Glutamate <=> L-Glutamine + 5-Phospho-alpha-D-ribose 1-diphosphate + H2O (R01072, EC 2.4.2.14). Catalysed by amidophosphoribosyltransferase: purF (BCOUA_I0446).
Step 2: 5-Phosphoribosylamine <=> 5'-Phosphoribosylglycinamide. ATP + 5-Phosphoribosylamine + Glycine <=> ADP + Orthophosphate + 5'-Phosphoribosylglycinamide (R04144, EC 6.3.4.13). Catalysed by phosphoribosylamine---glycine ligase: purD (BCOUA_I0414).
Step 3: 5'-Phosphoribosylglycinamide <=> 5'-Phosphoribosyl-N-formylglycinamide. 10-Formyltetrahydrofolate + 5'-Phosphoribosylglycinamide <=> Tetrahydrofolate + 5'-Phosphoribosyl-N-formylglycinamide (R04325, EC 2.1.2.2). Catalysed by phosphoribosylglycinamide formyltransferase 1: purN (BCOUA_I0709).
Step 4: 5'-Phosphoribosyl-N-formylglycinamide <=> 2-(Formamido)-N1-(5'-phosphoribosyl)acetamidine. ATP + 5'-Phosphoribosyl-N-formylglycinamide + L-Glutamine + H2O <=> ADP + Orthophosphate + 2-(Formamido)-N1-(5'-phosphoribosyl)acetamidine + L-Glutamate (R04463, EC 6.3.5.3). Catalysed by phosphoribosylformylglycinamidine synthase subunit PurS: BCOUA_I0841; phosphoribosylformylglycinamidine synthase subunit PurQ / glutaminase: purQ (BCOUA_I0840); phosphoribosylformylglycinamidine synthase subunit PurL: purL (BCOUA_I0837).
Step 5: 2-(Formamido)-N1-(5'-phosphoribosyl)acetamidine <=> Aminoimidazole ribotide. ATP + 2-(Formamido)-N1-(5'-phosphoribosyl)acetamidine <=> ADP + Orthophosphate + Aminoimidazole ribotide (R04208, EC 6.3.3.1). Catalysed by phosphoribosylformylglycinamidine cyclo-ligase: purM (BCOUA_I0710).
Step 6: Aminoimidazole ribotide <=> 5-Carboxyamino-1-(5-phospho-D-ribosyl)imidazole. ATP + Aminoimidazole ribotide + HCO3- <=> ADP + Orthophosphate + 5-Carboxyamino-1-(5-phospho-D-ribosyl)imidazole (R07404, EC 6.3.4.18). Catalysed by 5-(carboxyamino)imidazole ribonucleotide synthase: purK (BCOUA_I1745).
Step 7: 5-Carboxyamino-1-(5-phospho-D-ribosyl)imidazole <=> 1-(5-Phospho-D-ribosyl)-5-amino-4-imidazolecarboxylate (R07405, EC 5.4.99.18). Catalysed by 5-(carboxyamino)imidazole ribonucleotide mutase: purE (BCOUA_I1744).
Step 8: 1-(5-Phospho-D-ribosyl)-5-amino-4-imidazolecarboxylate <=> 1-(5'-Phosphoribosyl)-5-amino-4-(N-succinocarboxamide)-imidazole. ATP + 1-(5-Phospho-D-ribosyl)-5-amino-4-imidazolecarboxylate + L-Aspartate <=> ADP + Orthophosphate + 1-(5'-Phosphoribosyl)-5-amino-4-(N-succinocarboxamide)-imidazole (R04591, EC 6.3.2.6). Catalysed by phosphoribosylaminoimidazole-succinocarboxamide synthase: purC (BCOUA_I0842).
Step 9: 1-(5'-Phosphoribosyl)-5-amino-4-(N-succinocarboxamide)-imidazole <=> 1-(5'-Phosphoribosyl)-5-amino-4-imidazolecarboxamide. 1-(5'-Phosphoribosyl)-5-amino-4-(N-succinocarboxamide)-imidazole <=> Fumarate + 1-(5'-Phosphoribosyl)-5-amino-4-imidazolecarboxamide (R04559, EC 4.3.2.2). Catalysed by adenylosuccinate lyase: purB (BCOUA_I0849).
Step 10: 1-(5'-Phosphoribosyl)-5-amino-4-imidazolecarboxamide <=> 1-(5'-Phosphoribosyl)-5-formamido-4-imidazolecarboxamide. 10-Formyltetrahydrofolate + 1-(5'-Phosphoribosyl)-5-amino-4-imidazolecarboxamide <=> Tetrahydrofolate + 1-(5'-Phosphoribosyl)-5-formamido-4-imidazolecarboxamide (R04560, EC 2.1.2.3). Catalysed by phosphoribosylaminoimidazolecarboxamide formyltransferase / IMP cyclohydrolase: purH (BCOUA_I1816).
Step 11: 1-(5'-Phosphoribosyl)-5-formamido-4-imidazolecarboxamide <=> IMP. IMP + H2O <=> 1-(5'-Phosphoribosyl)-5-formamido-4-imidazolecarboxamide (R01127, EC 3.5.4.10). Catalysed by phosphoribosylaminoimidazolecarboxamide formyltransferase / IMP cyclohydrolase: purH.

[Histidine biosynthesis, PRPP => histidine (module M00026, complete in this genome)]
Step 1: 5-Phospho-alpha-D-ribose 1-diphosphate <=> 1-(5-Phospho-D-ribosyl)-ATP. 1-(5-Phospho-D-ribosyl)-ATP + Diphosphate <=> ATP + 5-Phospho-alpha-D-ribose 1-diphosphate (R01071, EC 2.4.2.17). Catalysed by ATP phosphoribosyltransferase: BCOUA_II0189; ATP phosphoribosyltransferase regulatory subunit: BCOUA_II0188.
Step 2: 1-(5-Phospho-D-ribosyl)-ATP <=> Phosphoribosyl-AMP. 1-(5-Phospho-D-ribosyl)-ATP + H2O <=> Phosphoribosyl-AMP + Diphosphate (R04035, EC 3.6.1.31). Catalysed by phosphoribosyl-ATP pyrophosphohydrolase: hisE (BCOUA_I2086).
Step 3: Phosphoribosyl-AMP <=> 5-(5-Phospho-D-ribosylaminoformimino)-1-(5-phosphoribosyl)-imidazole-4-carboxamide. Phosphoribosyl-AMP + H2O <=> 5-(5-Phospho-D-ribosylaminoformimino)-1-(5-phosphoribosyl)-imidazole-4-carboxamide (R04037, EC 3.5.4.19). Catalysed by phosphoribosyl-AMP cyclohydrolase: hisI (BCOUA_I1076).
Step 4: 5-(5-Phospho-D-ribosylaminoformimino)-1-(5-phosphoribosyl)-imidazole-4-carboxamide <=> N-(5'-Phospho-D-1'-ribulosylformimino)-5-amino-1-(5''-phospho-D-ribosyl)-4-imidazolecarboxamide (R04640, EC 5.3.1.16). Catalysed by phosphoribosylformimino-5-aminoimidazole carboxamide ribotide isomerase: hisA (BCOUA_I2084).
Step 5: N-(5'-Phospho-D-1'-ribulosylformimino)-5-amino-1-(5''-phospho-D-ribosyl)-4-imidazolecarboxamide <=> D-erythro-1-(Imidazol-4-yl)glycerol 3-phosphate. N-(5'-Phospho-D-1'-ribulosylformimino)-5-amino-1-(5''-phospho-D-ribosyl)-4-imidazolecarboxamide + L-Glutamine <=> D-erythro-1-(Imidazol-4-yl)glycerol 3-phosphate + 1-(5'-Phosphoribosyl)-5-amino-4-imidazolecarboxamide + L-Glutamate (R04558, EC 4.3.2.10). Catalysed by imidazole glycerol-phosphate synthase subunit HisF: hisF (BCOUA_I2085); imidazole glycerol-phosphate synthase subunit HisH: hisH (BCOUA_I2083).
Step 6: D-erythro-1-(Imidazol-4-yl)glycerol 3-phosphate <=> 3-(Imidazol-4-yl)-2-oxopropyl phosphate. D-erythro-1-(Imidazol-4-yl)glycerol 3-phosphate <=> 3-(Imidazol-4-yl)-2-oxopropyl phosphate + H2O (R03457, EC 4.2.1.19). Catalysed by imidazoleglycerol-phosphate dehydratase: hisB (BCOUA_I2081).
Step 7: 3-(Imidazol-4-yl)-2-oxopropyl phosphate <=> L-Histidinol phosphate. L-Histidinol phosphate + 2-Oxoglutarate <=> 3-(Imidazol-4-yl)-2-oxopropyl phosphate + L-Glutamate (R03243, EC 2.6.1.9). Catalysed by histidinol-phosphate aminotransferase: BCOUA_I0635, hisC (BCOUA_I1987).
Step 8: L-Histidinol phosphate <=> L-Histidinol. L-Histidinol phosphate + H2O <=> L-Histidinol + Orthophosphate (R03013, EC 3.1.3.15). Catalysed by histidinol-phosphatase: BCOUA_II0045.
Step 9: L-Histidinol <=> L-Histidinal. L-Histidinol + NAD+ <=> L-Histidinal + NADH + H+ (R03012, EC 1.1.1.23). Catalysed by histidinol dehydrogenase: hisD (BCOUA_I0252).
Step 10: L-Histidinal <=> L-Histidine. L-Histidinal + H2O + NAD+ <=> L-Histidine + NADH + H+ (R01163, EC 1.1.1.23). Catalysed by histidinol dehydrogenase: hisD.

[Lysine biosynthesis, succinyl-DAP pathway, aspartate => lysine (module M00016, complete in this genome)]
Step 1: L-Aspartate <=> 4-Phospho-L-aspartate. ATP + L-Aspartate <=> ADP + 4-Phospho-L-aspartate (R00480, EC 2.7.2.4). Catalysed by aspartate kinase: BCOUA_I1871.
Step 2: 4-Phospho-L-aspartate <=> L-Aspartate 4-semialdehyde. L-Aspartate 4-semialdehyde + Orthophosphate + NADP+ <=> 4-Phospho-L-aspartate + NADPH + H+ (R02291, EC 1.2.1.11). Catalysed by aspartate-semialdehyde dehydrogenase: asd (BCOUA_II0887).
Step 3: L-Aspartate 4-semialdehyde <=> (2S,4S)-4-Hydroxy-2,3,4,5-tetrahydrodipicolinate. L-Aspartate 4-semialdehyde + Pyruvate <=> (2S,4S)-4-Hydroxy-2,3,4,5-tetrahydrodipicolinate + H2O (R10147, EC 4.3.3.7). Catalysed by 4-hydroxy-tetrahydrodipicolinate synthase: dapA (BCOUA_I0646), BCOUA_II0406.
Step 4: (2S,4S)-4-Hydroxy-2,3,4,5-tetrahydrodipicolinate <=> 2,3,4,5-Tetrahydrodipicolinate. 2,3,4,5-Tetrahydrodipicolinate + NAD+ + H2O <=> (2S,4S)-4-Hydroxy-2,3,4,5-tetrahydrodipicolinate + NADH + H+ (R04198, EC 1.17.1.8). Catalysed by 4-hydroxy-tetrahydrodipicolinate reductase: dapB (BCOUA_II1051). Alternatively: 2,3,4,5-Tetrahydrodipicolinate + NADP+ + H2O <=> (2S,4S)-4-Hydroxy-2,3,4,5-tetrahydrodipicolinate + NADPH + H+ (R04199, EC 1.17.1.8). Catalysed by 4-hydroxy-tetrahydrodipicolinate reductase: dapB.
Step 5: 2,3,4,5-Tetrahydrodipicolinate <=> N-Succinyl-2-L-amino-6-oxoheptanedioate. Succinyl-CoA + 2,3,4,5-Tetrahydrodipicolinate + H2O <=> CoA + N-Succinyl-2-L-amino-6-oxoheptanedioate (R04365, EC 2.3.1.117). Catalysed by 2,3,4,5-tetrahydropyridine-2,6-dicarboxylate N-succinyltransferase: dapD (BCOUA_II1028).
Step 6: N-Succinyl-2-L-amino-6-oxoheptanedioate <=> N-Succinyl-LL-2,6-diaminoheptanedioate. N-Succinyl-LL-2,6-diaminoheptanedioate + 2-Oxoglutarate <=> N-Succinyl-2-L-amino-6-oxoheptanedioate + L-Glutamate (R04475, EC 2.6.1.17). Catalysed by acetylornithine/N-succinyldiaminopimelate aminotransferase: BCOUA_I0301.
Step 7: N-Succinyl-LL-2,6-diaminoheptanedioate <=> LL-2,6-Diaminoheptanedioate. N-Succinyl-LL-2,6-diaminoheptanedioate + H2O <=> Succinate + LL-2,6-Diaminoheptanedioate (R02734, EC 3.5.1.18). Catalysed by succinyl-diaminopimelate desuccinylase: dapE (BCOUA_II1031).
Step 8: LL-2,6-Diaminoheptanedioate <=> meso-2,6-Diaminoheptanedioate (R02735, EC 5.1.1.7). Catalysed by diaminopimelate epimerase: dapF (BCOUA_I1932).
Step 9: meso-2,6-Diaminoheptanedioate <=> L-Lysine. meso-2,6-Diaminoheptanedioate <=> L-Lysine + CO2 (R00451, EC 4.1.1.20). Catalysed by diaminopimelate decarboxylase: lysA (BCOUA_I1983).

[Deoxyribonucleotide biosynthesis, ADP/GDP/CDP/UDP => dATP/dGTP/dCTP/dUTP (module M00053, complete in this genome)]
Step 1: ADP <=> dADP. dADP + Thioredoxin disulfide + H2O <=> Thioredoxin + ADP (R02017, EC 1.17.4.1). Catalysed by ribonucleoside-diphosphate reductase alpha chain: BCOUA_I1043, nrdE (BCOUA_II0316); ribonucleoside-diphosphate reductase beta chain: nrdF (BCOUA_II0317).
Step 2: dADP <=> dATP. ATP + dADP <=> ADP + dATP (R01137, EC 2.7.4.6). Catalysed by nucleoside-diphosphate kinase: ndk (BCOUA_I0694).
